FNEB7-bin-4 (celawson87/reverseEcology): Chlorocyclohexane and chlorobenzene degradation
Organism: an organism or community that the file does not name
3 reactions and 4 genes.
The model file names no subsystems; reactions are grouped by the subsystem or pathway that their identifiers have in BiGG, VMH, KEGG or MetaCyc, so a group may be only a fragment of its pathway.

reaction | equation | compartment | EC | gene rule | PMID
2,4-dichlorophenol,NADPH:oxygen oxidoreductase(6-hydroxylating) | NADPH + O2 + H+ + 2,4-Dichlorophenol ⇌ H2O + NADP + 3,5-Dichlorocatechol | cytosol | 1.14.13.20 | FNEB7-bin-4_CDS_4913 or FNEB7-bin-4_CDS_4872 or FNEB7-bin-4_CDS_4870 | -
4 chlorophenol NADPH oxygen oxidoreductase 6 hydroxylating | NADPH + O2 + H+ + p-Chlorophenol ⇌ H2O + NADP + 4-Chlorocatechol | cytosol | 1.14.13.-, 1.14.13.20, 1.14.13.7 | FNEB7-bin-4_CDS_4872 or FNEB7-bin-4_CDS_4913 or FNEB7-bin-4_CDS_4870 | -
rxn03706 | O2 + 4-Chlorocatechol ⇌ H+ + 5-Chloro-2-hydroxymuconic semialdehyde | cytosol | 1.13.11.2 | FNEB7-bin-4_CDS_4921 | -

Genes: FNEB7-bin-4_CDS_4913, FNEB7-bin-4_CDS_4872, FNEB7-bin-4_CDS_4870, FNEB7-bin-4_CDS_4921